A KEGG organism pathway
Organism: Listeria monocytogenes WSLC1001 (serotype 1/2a) (Prokaryotes > Bacteria > Bacilli > Listeria)
Derived from the reference map by orthology, which does not show that the pathway is active here.

Reactions:
- Phenylpyruvate <=> L-Phenylalanine. L-Phenylalanine + 2-Oxoglutarate <=> Phenylpyruvate + L-Glutamate (R00694, EC 2.6.1.1, 2.6.1.9). Catalysed by aspartate aminotransferase: AX10_03725; histidinol-phosphate aminotransferase: AX10_03865.
- D-Phenylalanine <=> Phenylpyruvate. D-Phenylalanine + 2-Oxoglutarate <=> Phenylpyruvate + D-Glutamate (R01582, EC 2.6.1.21). Catalysed by D-alanine transaminase: AX10_02185.
- 2-Phenylacetamide => Phenylacetic acid. 2-Phenylacetamide + H2O <=> Phenylacetic acid + Ammonia (R02540, EC 3.5.1.4). Catalysed by amidase: AX10_07160, AX10_12775.

The pathway described above: Phenylalanine metabolism - Listeria monocytogenes WSLC1001 (serotype 1/2a)
KEGG pathway lmow00360
Class: Metabolism > Amino acid metabolism
